Folate biosynthesis in an organism or community that the file does not name
Subsystem of acaldus (SophiaSantos/DesignOptimizationMicrobialCommunities), a genome-scale metabolic model of an organism or community that the file does not name. It holds 12 reactions.
The model file names no subsystems; reactions are grouped by the subsystem or pathway that their identifiers have in BiGG, VMH, KEGG or MetaCyc, so a group may be only a fragment of its pathway.

reaction | equation | compartment | EC | gene rule | PMID
R00428__cytop: GTP + H2O => Formamidopyrimidine nucleoside triphosphate | GTP + H2O -> Formamidopyrimidine nucleoside triphosphate | cytoplasmic | - | - | -
R05046__cytop: Formamidopyrimidine nucleoside triphosphate + H2O => 2,5-Diaminopyrimidine nucleoside triphosphate + Formate | Formamidopyrimidine nucleoside triphosphate + H2O -> 2,5-Diaminopyrimidine nucleoside triphosphate + Formate | cytoplasmic | - | - | -
R05048__cytop: 2,5-Diaminopyrimidine nucleoside triphosphate => 2,5-Diamino-6-(5'-triphosphoryl-3',4'-trihydroxy-2'-oxopentyl)-amino-4-oxopyrimidine | 2,5-Diaminopyrimidine nucleoside triphosphate -> 2,5-Diamino-6-(5'-triphosphoryl-3',4'-trihydroxy-2'-oxopentyl)-amino-4-oxopyrimidine | cytoplasmic | - | - | -
R04639__cytop: 2,5-Diamino-6-(5'-triphosphoryl-3',4'-trihydroxy-2'-oxopentyl)-amino-4-oxopyrimidine => 7,8-Dihydroneopterin 3'-triphosphate + H2O | 2,5-Diamino-6-(5'-triphosphoryl-3',4'-trihydroxy-2'-oxopentyl)-amino-4-oxopyrimidine -> H2O + 7,8-Dihydroneopterin 3'-triphosphate | cytoplasmic | - | - | -
R04620__cytop: 7,8-Dihydroneopterin 3'-triphosphate + 3 H2O => 7,8-Dihydroneopterin + 3 Orthophosphate | 3 H2O + 7,8-Dihydroneopterin 3'-triphosphate -> 3 Orthophosphate + 7,8-Dihydroneopterin | cytoplasmic | - | - | -
R03504__cytop: 7,8-Dihydroneopterin => Glycolaldehyde + 6-(Hydroxymethyl)-7,8-dihydropterin | 7,8-Dihydroneopterin -> Glycolaldehyde + 6-(Hydroxymethyl)-7,8-dihydropterin | cytoplasmic | - | - | -
R03503__cytop: ATP + 6-(Hydroxymethyl)-7,8-dihydropterin => AMP + 6-Hydroxymethyl-7,8-dihydropterin diphosphate | ATP + 6-(Hydroxymethyl)-7,8-dihydropterin -> AMP + 6-Hydroxymethyl-7,8-dihydropterin diphosphate | cytoplasmic | - | - | -
R03067__cytop: 6-Hydroxymethyl-7,8-dihydropterin diphosphate + 4-Aminobenzoate => Diphosphate + Dihydropteroate | 6-Hydroxymethyl-7,8-dihydropterin diphosphate + 4-Aminobenzoate -> Diphosphate + Dihydropteroate | cytoplasmic | - | - | -
R02237__cytop: ATP + Dihydropteroate + L-Glutamate => ADP + Orthophosphate + Dihydrofolate | Dihydropteroate + ATP + L-Glutamate -> ADP + Orthophosphate + Dihydrofolate | cytoplasmic | - | - | -
R03066__cytop: 6-(Hydroxymethyl)-7,8-dihydropterin + 4-Aminobenzoate => Dihydropteroate + H2O | 4-Aminobenzoate + 6-(Hydroxymethyl)-7,8-dihydropterin -> Dihydropteroate + H2O | cytoplasmic | - | - | -
R01716__cytop: Chorismate + L-Glutamine <=> 4-Amino-4-deoxychorismate + L-Glutamate | L-Glutamine + Chorismate <-> 4-Amino-4-deoxychorismate + L-Glutamate | cytoplasmic | - | - | -
R05553__cytop: 4-Amino-4-deoxychorismate => 4-Aminobenzoate + Pyruvate | 4-Amino-4-deoxychorismate -> 4-Aminobenzoate + Pyruvate | cytoplasmic | - | - | -